Thiamine metabolism in Blautia sp YL58
Subsystem of AGORA2 Blautia sp YL58, a genome-scale metabolic model of Blautia sp YL58, version 2.01. It holds 7 reactions and 10 genes.

reaction | equation | compartment | EC | gene rule | PMID
AHMMPS: 4-amino-5-hydroxymethyl-2-methylpyrimidine synthetase | 5-amino-1-(5-phospho-D-ribosyl)imidazole + H2O → 4-Amino-5-hydroxymethyl-2-methylpyrimidine + glycolaldehyde + 0.5 O2 + phosphate | cytosol | - | A4V09_RS21250 | -
HMPK1: hydroxymethylpyrimidine kinase (ATP) | 4-Amino-5-hydroxymethyl-2-methylpyrimidine + ATP → 4-Amino-2-methyl-5-phosphomethylpyrimidine + ADP + H+ | cytosol | 2.7.1.49 | A4V09_RS09210 | -
PMPK: phosphomethylpyrimidine kinase | 4-Amino-2-methyl-5-phosphomethylpyrimidine + ATP → 2-Methyl-4-amino-5-hydroxymethylpyrimidine diphosphate + ADP | cytosol | 2.7.4.7 | A4V09_RS09210 | -
TMPPP: thiamine-phosphate diphosphorylase | 2-Methyl-4-amino-5-hydroxymethylpyrimidine diphosphate + 4-Methyl-5-(2-phosphoethyl)-thiazole + H+ → Diphosphate + Thiamin monophosphate | cytosol | 2.5.1.3 | A4V09_RS09220 | -
AMPMS2: 4-amino-2-methyl-5-phosphomethylpyrimidine synthetase | 5-amino-1-(5-phospho-D-ribosyl)imidazole + H2O + NAD+ → 4-Amino-2-methyl-5-phosphomethylpyrimidine + 2 Formate + 3 H+ + NADH | cytosol | - | - | -
THZPSN: thiazole phosphate synthesis | ATP + L-cysteine + 1-deoxy-D-xylulose 5-phosphate + L-tyrosine → 4-Hydroxy-benzyl alcohol + 4-Methyl-5-(2-phosphoethyl)-thiazole + L-alanine + AMP + CO2 + H2O + H+ + Diphosphate | cytosol | - | A4V09_RS21240 and unknown genes and A4V09_RS21235 and (A4V09_RS13235 or A4V09_RS03965 or A4V09_RS22135 or A4V09_RS15290) | -
TMDPK: Thiamin Pyrophosphokinase (Ec 2.7.6.2) | ATP + Thiamin → AMP + H+ + Thiamine diphosphate | cytosol | 2.7.6.2 | A4V09_RS02670 | -